One subsystem of KBase model GCF_000284035.1, a genome-scale metabolic model of Nocardia cyriacigeorgica GUH-2: 5 reactions and 7 genes.
The model file names no subsystems; reactions are grouped by the subsystem or pathway that their identifiers have in BiGG, VMH, KEGG or MetaCyc, so a group may be only a fragment of its pathway.

1. ammonium-hydroxide:NADP+ oxidoreductase, EC 1.6.6.-, 1.7.1.15, 1.7.1.4
   3 NADH + 5 H+ + Nitrite → 2 H2O + 3 NAD + NH3  (cytosol)
   Genes: NOCYR_RS24650 and NOCYR_RS21425 and NOCYR_RS21420 and NOCYR_RS15355

2. carbonate hydro-lyase (carbon-dioxide-forming), EC 4.2.1.1
   H+ + H2CO3 ⇌ H2O + CO2  (cytosol)
   Genes: NOCYR_RS02235 and NOCYR_RS18010

3. nitric oxide, NAD(P)H2:oxygen oxidoreductase, EC 1.14.12.17
   NADH + 2 O2 + 2 NO ⇌ NAD + H+ + 2 Nitrate  (cytosol)
   Genes: NOCYR_RS18125

4. nitric oxide, NADPH2:oxygen oxidoreductase, EC 1.14.12.17
   NADPH + 2 O2 + 2 NO ⇌ NADP + H+ + 2 Nitrate  (cytosol)
   Genes: NOCYR_RS18125

5. Nitrite reductase (NAD(P)H), EC 1.7.1.4
   3 NADPH + 5 H+ + Nitrite → 2 H2O + 3 NADP + NH3  (cytosol)
   Genes: NOCYR_RS21425 or NOCYR_RS21420

Subsystem: Nitrogen metabolism